Cardiolipin Biosynthesis CL(10:0/14:0/16:0/a-21:0) (SMP0177488)

Organism: Homo sapiens
Category: Metabolite Pathway / Metabolic

Description:
Cardiolipin (CL) is an important component of the inner mitochondrial membrane where it constitutes about 20% of the total lipid composition. It is essential for the optimal function of numerous enzymes that are involved in mitochondrial energy metabolism (Wikipedia). Cardiolipin biosynthesis occurs mainly in the mitochondria, but there also exists an alternative synthesis route for CDP-diacylglycerol that takes place in the endoplasmic reticulum. This second route may supplement this pathway. All membrane-localized enzymes are coloured dark green in the image. First, dihydroxyacetone phosphate (or glycerone phosphate) from glycolysis is used by the cytosolic enzyme glycerol-3-phosphate dehydrogenase [NAD(+)] to synthesize sn-glycerol 3-phosphate. Second, the mitochondrial outer membrane enzyme glycerol-3-phosphate acyltransferase esterifies an acyl-group to the sn-1 position of sn-glycerol 3-phosphate to form 1-acyl-sn-glycerol 3-phosphate (lysophosphatidic acid or LPA). Third, the enzyme 1-acyl-sn-glycerol-3-phosphate acyltransferase converts LPA into phosphatidic acid (PA or 1,2-diacyl-sn-glycerol 3-phosphate) by esterifying an acyl-group to the sn-2 position of the glycerol backbone. PA is then transferred to the inner mitochondrial membrane to continue cardiolipin synthesis. Fourth, magnesium-dependent phosphatidate cytidylyltransferase catalyzes the conversion of PA into CDP-diacylglycerol. Fifth, CDP-diacylglycerol--glycerol-3-phosphate 3-phosphatidyltransferase synthesizes phosphatidylglycerophosphate (PGP). Sixth, phosphatidylglycerophosphatase and protein-tyrosine phosphatase dephosphorylates PGP to form phosphatidylglycerol (PG). Last, cardiolipin synthase catalyzes the synthesis of cardiolipin by transferring a phosphatidyl group from a second CDP-diacylglycerol to PG. It requires a divalent metal cation cofactor.

References:
PMID 16678169, PMID 21173190, PMID 22409430, PMID 18238778, PMID 16460752, PMID 24549054, PMID 7772607, PMID 14702039, PMID 17974005